Cardiolipin Biosynthesis CL(18:1(11Z)/18:2(9Z,12Z)/20:0/20:0) (SMP0081803, PW082819)

Organism: Arabidopsis thaliana
Category: Metabolite Pathway / Metabolic

Summary
Cardiolipin (CL) is an important component of the inner mitochondrial membrane, and it is essential for the optimal function of numerous enzymes that are involved in mitochondrial energy metabolism (Wikipedia). Cardiolipin biosynthesis occurs mainly in the mitochondria. All membrane-localized enzymes are coloured dark green in the image. First, dihydroxyacetone phosphate (or glycerone phosphate) from glycolysis is used by the chloroplastic enzyme glycerol-3-phosphate dehydrogenase [NAD(+)] to synthesize sn-glycerol 3-phosphate. Second, the mitochondrial enzyme glycerol-3-phosphate acyltransferase esterifies an acyl-group to the sn-1 position of sn-glycerol 3-phosphate to form 1-acyl-sn-glycerol 3-phosphate (lysophosphatidic acid or LPA). Third, the enzyme 1-acyl-sn-glycerol-3-phosphate acyltransferase converts LPA into phosphatidic acid (PA or 1,2-diacyl-sn-glycerol 3-phosphate) by esterifying an acyl-group to the sn-2 position of the glycerol backbone. PA is then transferred to the inner mitochondrial membrane to continue cardiolipin synthesis. Fourth, magnesium-dependent phosphatidate cytidylyltransferase catalyzes the conversion of PA into CDP-diacylglycerol. Fifth, CDP-diacylglycerol--glycerol-3-phosphate 3-phosphatidyltransferase synthesizes phosphatidylglycerophosphate (PGP). Sixth, phosphatidylglycerophosphatase and protein-tyrosine phosphatase dephosphorylates PGP to form phosphatidylglycerol (PG). Last, cardiolipin synthase catalyzes the synthesis of cardiolipin by transferring a phosphatidyl group from a second CDP-diacylglycerol to PG. It requires a divalent metal cation cofactor.

Proteins
Cardiolipin synthase (CMP-forming), mitochondrial (CLS, Q93YW7); Phosphatidate cytidylyltransferase 1 (CDS1, O04928); 1-acyl-sn-glycerol-3-phosphate acyltransferase 3 (LPAT3, Q9SYC8); Putative dual specificity protein phosphatase DSP8 (AT2G35680, Q9ZQP1); glycerol-3-phosphate acyltransferase 1 (GPAT1, Q9SHJ5); CDP-diacylglycerol--glycerol-3-phosphate 3-phosphatidyltransferase 1, chloroplastic (PGP1, O80952); Glycerol-3-phosphate dehydrogenase [NAD(+)] 1, chloroplastic (DHAPRD, Q9SCX9)

Metabolites
CDP-DG(18:1(11Z)/18:2(9Z,12Z)); CDP-DG(20:0/20:0); CL(18:1(11Z)/18:2(9Z,12Z)/20:0/20:0); Coenzyme A; Cytidine monophosphate; Cytidine triphosphate; Dihydroxyacetone phosphate; Glycerol 3-phosphate; Hydrogen Ion; LPA(18:1(11Z)/0:0); Linoleoyl-CoA; NAD; NADH; PA(18:1(11Z)/18:2(9Z,12Z)); PG(18:1(11Z)/18:2(9Z,12Z)); PGP(18:1(11Z)/18:2(9Z,12Z)); Phosphate; Pyrophosphate; Water; cis-Vaccenoyl-CoA

Steps
1. NADH + Dihydroxyacetone phosphate + Hydrogen Ion => NAD + Glycerol 3-phosphate; catalyst: Glycerol-3-phosphate dehydrogenase [NAD(+)], chloroplastic (DHAPRD)
2. Glycerol 3-phosphate + cis-Vaccenoyl-CoA => Coenzyme A + LPA(18:1(11Z)/0:0); catalyst: glycerol-3-phosphate acyltransferase 1 (GPAT1)
3. Linoleoyl-CoA + LPA(18:1(11Z)/0:0) => Coenzyme A + PA(18:1(11Z)/18:2(9Z,12Z)); catalyst: 1-acyl-sn-glycerol-3-phosphate acyltransferase 3 (LPAT3)
4. Transport: PA(18:1(11Z)/18:2(9Z,12Z)) [Mitochondrial Outer Membrane] => PA(18:1(11Z)/18:2(9Z,12Z)) [Mitochondrial Inner Membrane]
5. PA(18:1(11Z)/18:2(9Z,12Z)) + Cytidine triphosphate => CDP-DG(18:1(11Z)/18:2(9Z,12Z)) + Pyrophosphate; catalyst: Phosphatidate cytidylyltransferase 1 (CDS1); EC 2.7.7.41
6. CDP-DG(18:1(11Z)/18:2(9Z,12Z)) + Glycerol 3-phosphate => Cytidine monophosphate + PGP(18:1(11Z)/18:2(9Z,12Z)); catalyst: CDP-diacylglycerol--glycerol-3-phosphate 3-phosphatidyltransferase 1, chloroplastic (PGP1); EC 2.7.8.5
7. PGP(18:1(11Z)/18:2(9Z,12Z)) + Water => PG(18:1(11Z)/18:2(9Z,12Z)) + Phosphate; catalyst: Putative dual specificity protein phosphatase DSP8 (AT2G35680)
8. CDP-DG(20:0/20:0) + PG(18:1(11Z)/18:2(9Z,12Z)) => Cytidine monophosphate + CL(18:1(11Z)/18:2(9Z,12Z)/20:0/20:0); catalyst: Cardiolipin synthase (CMP-forming), mitochondrial (CLS)

Linked pathways
Glycolysis via Dihydroxyacetone phosphate

References
PMID 22409430, PMID 22303259, PMID 9628582, PMID 27862469, PMID 14593172, PMID 12897259, PMID 11130712, PMID 14993207, PMID 9085581, PMID 12068104, PMID 10617197